One subsystem of 2702.172 (emmamglass/bacterialvaginosis_interactions), a genome-scale metabolic model of Gardnerella vaginalis: 4 reactions and 2 genes.
The model file names no subsystems; reactions are grouped by the subsystem or pathway that their identifiers have in BiGG, VMH, KEGG or MetaCyc, so a group may be only a fragment of its pathway.
Identifiers like gvg:HMPREF0421_20841 are KEGG genes, often of other species, which seem to stand in for this genome's matching genes.

- 2-Phenyl-1,3-propanediol monocarbamate + NAD <=> 3-Carbamoyl-2-phenylpropionaldehyde + NADH + H+ in the cytosol. 2-phenyl-1,3-propanediol monocarbamate:NAD+ oxidoreductase (EC 1.1.1.1), encoded by gvg:HMPREF0421_20841.
- 4-Hydroxy-5-phenyltetrahydro-1,3-oxazin-2-one + NAD => 5-Phenyl-1,3-oxazinane-2,4-dione + NADH + H+ in the cytosol. 4-hydroxy-5-phenyltetrahydro-1,3-oxazin-2-one:NAD+ oxidoreductase (EC 1.1.1.1), encoded by gvg:HMPREF0421_20841.
- Aldophosphamide + NADH + H+ <=> Alcophosphamide + NAD in the cytosol. alcophosphamide:NAD+ oxidoreductase (EC 1.1.1.1), encoded by gvg:HMPREF0421_20841.
- GSH + Aldophosphamide <=> 4-Glutathionyl cyclophosphamide + H2O in the cytosol. 4-Glutathionyl Cyclophosphamide Hydrolase (EC 2.5.1.18), encoded by abs:AZOBR_p1130155.

Genes: gvg:HMPREF0421_20841, abs:AZOBR_p1130155

Subsystem: Drug metabolism - cytochrome P450